EMBL GEMs Gemmatimonas aurantiaca T 27: Amino acids and related molecules
Organism: Gemmatimonas aurantiaca T 27
13 reactions and 11 genes.
The model file names no subsystems; reactions are grouped by the subsystem or pathway that their identifiers have in BiGG, VMH, KEGG or MetaCyc, so a group may be only a fragment of its pathway.

1. Arginase, EC 3.5.3.1
   L-Arginine + H2O => Urea + L Ornithine  (cytosol)
   Genes: WP_015895713.1

2. Ornithine transaminase, EC 2.6.1.13
   2-Oxoglutarate + L Ornithine => L-Glutamate + L-Glutamate 5-semialdehyde  (cytosol)
   Genes: WP_015895712.1

3. Histidinol phosphate transaminase, EC 2.6.1.9
   L-Glutamate + 3-(Imidazol-4-yl)-2-oxopropyl phosphate => 2-Oxoglutarate + H+ + L-Histidinol phosphate  (cytosol)
   Genes: WP_015895609.1 or WP_041265795.1

4. Ornithine transacetylase, EC 2.3.1.35
   N2-Acetyl-L-ornithine + L-Glutamate <=> N-Acetyl-L-glutamate + L Ornithine  (cytosol)
   Genes: WP_015894363.1

5. D alanyl aminopeptidase, EC 3.4.13.22
   D-Alanyl-D-alanine + H2O => 2 D-Alanine  (extracellular space)
   Genes: WP_015894189.1

6. Dihydroxy acid dehydratase  2 3 dihydroxy 3 methylpentanoate
   (R)-2,3-Dihydroxy-3-methylpentanoate => H2O + R 2 Oxo 3 methylpentanoate  (cytosol)

7. Isoleucine dehydrogenase, EC 1.4.1.20, 1.4.1.9
   H2O + L-Isoleucine + NAD+ <=> H+ + NADH + Ammonium + R 2 Oxo 3 methylpentanoate  (cytosol)
   Genes: WP_012682782.1

8. Gamma glutamyltransferase, EC 3.4.19, 3.4.19.13
   Reduced glutathione + H2O <=> Cys-Gly + L-Glutamate  (extracellular space)
   Genes: WP_083765655.1

9. Imidazole glycerol 3 phosphate synthase, EC 2.4.2.-, 4.1.3.-, 4.3.2.
   L-Glutamine + 5-[(5-phospho-1-deoxyribulos-1-ylamino)methylideneamino]-1-(5-phosphoribosyl)imidazole-4-carboxamide => 5-Amino-1-(5-Phospho-D-ribosyl)imidazole-4-carboxamide + D-erythro-1-(Imidazol-4-yl)glycerol 3-phosphate + L-Glutamate + 2 H+  (cytosol)
   Genes: WP_012681625.1

10. Imidazolonepropionase, EC 3.5.2, 3.5.2.7
   H2O + 4-Imidazolone-5-propanoate => N-Formimidoyl-L-glutamate  (cytosol)
   Genes: WP_052574351.1

11. Methylmalonate semialdehyde dehydrogenase  acylating
   CoA + NAD+ + S Methylmalonate semialdehyde => CO2 + NADH + Propanoyl-CoA  (cytosol)

12. 5 deoxyribos 5 ylhomocysteinase, EC 4.4.1.21
   H2O + S-Ribosyl-L-homocysteine => L-Homocysteine + D-Ribose  (cytosol)

13. Tryptophanase  L cysteine, EC 4.4.1.1, 4.4.1.28, 4.4.1.8
   L-Cysteine + H2O => H+ + Hydrogen sulfide + Ammonium + Pyruvate  (cytosol)
   Genes: WP_015894242.1